Oribacterium_sp._P6A1_[OrispP6A1_FD]-draft (thh32/MiMiC2): factor 430 biosynthesis
Organism: Oribacterium sp. P6A1
4 reactions and 2 genes.

1. S-Adenosyl-L-methionine:uroporphyrin-III C-methyltransferase, EC 2.1.1.107
   2 S-Adenosyl-L-methionine + UroporphyrinogenIII <-> H+ + 2 S-Adenosyl-homocysteine + Precorrin 2  (cytosol)
   Genes: scaffold00040_13761_13090
   KEGG R03194; MetaNetX MNXR105137

2. S-adenosyl-L-methionine:uroporphyrinogen-III C-methyltransferase, EC 2.1.1.107
   S-Adenosyl-L-methionine + UroporphyrinogenIII <-> H+ + S-Adenosyl-homocysteine + Precorrin 1  (cytosol)
   Genes: scaffold00040_13761_13090
   KEGG R07237; MetaNetX MNXR110922

3. S-adenosyl-L-methionine:precorrin-1 C-methyltransferase, EC 2.1.1.107
   S-Adenosyl-L-methionine + Precorrin 1 <-> S-Adenosyl-homocysteine + Precorrin 2  (cytosol)
   Genes: scaffold00040_13761_13090
   KEGG R07238; MetaNetX MNXR110923

4. Ni-sirohydrochlorin a,c-diamide synthase, EC 6.3.5.12
   2 H2O + 2 ATP + 2 L-Glutamine + Ni-sirohydrochlorin -> 2 Phosphate + 2 H+ + 2 ADP + 2 L-Glutamate + Ni-sirohydrochlorin a,c-diamide  (cytosol)
   Genes: scaffold00012_61646_60312